Model Exported from COBRA Toolbox (emilpaulitz/PCM): glycerophospholipid metabolism
Organism: Arabidopsis thaliana
4 reactions and 6 genes.

- H2O, water [cytosol] + [GP0101] PC(16:0/18:2(9Z,12Z)) [outerChloroplastEnvelopeMembrane] → Choline [cytosol] + H+, proton [cytosol] + [GP1001] PA(16:0/18:2(9Z,12Z)), eukaryotic [outerChloroplastEnvelopeMembrane]. phospholipase D (EC 3.1.4.4), no gene assigned.
- H2O, water [cytosol] + [GP0101] PC(18:2(9Z,12Z)/18:2(9Z,12Z)) [outerChloroplastEnvelopeMembrane] → Choline [cytosol] + H+, proton [cytosol] + [GP1001] PA(18:2(9Z,12Z)/18:2(9Z,12Z)) [outerChloroplastEnvelopeMembrane]. phospholipase D (EC 3.1.4.4), no gene assigned.
- Nicotinamide adenine dinucleotide - reduced + H+, proton + Dihydroxyacetone phosphate → Nicotinamide adenine dinucleotide + sn-Glycerol 3-phosphate in the chloroplast. sn-Glycerol-3-phosphate:NAD+ 2-oxidoreductase (EC 1.1.1.8), encoded by LOC116254929.
- Nicotinamide adenine dinucleotide phosphate + sn-Glycerol 3-phosphate → Nicotinamide adenine dinucleotide phosphate - reduced + H+, proton + Dihydroxyacetone phosphate in the chloroplast. sn-glycerol-3-phosphate:NADP+ 2-oxidoreductase (EC 1.1.1.94), encoded by GRMZM2G063258_T02.CDS or GRMZM2G063258_T03.CDS or GRMZM2G063258_T05.CDS or GRMZM2G063258_T04.CDS or GRMZM2G063258_T01.CDS. Evidence and GPR from Uniprot or BRENDA